Citric Acid Cycle in Clostridium acetobutylicum ATCC 824
Subsystem of EMBL GEMs Clostridium acetobutylicum ATCC 824, a genome-scale metabolic model of Clostridium acetobutylicum ATCC 824. It holds 6 reactions and 5 genes.
The model file names no subsystems; reactions are grouped by the subsystem or pathway that their identifiers have in BiGG, VMH, KEGG or MetaCyc, so a group may be only a fragment of its pathway.

1. Fumarase (FUM), EC 4.2.1.2
   Fumarate + H2O ⇌ L-Malate  (cytosol)
   Genes: NP_349690.1 and NP_349691.1

2. Malate dehydrogenase (MDH), EC 1.1.1.37
   L-Malate + NAD+ ⇌ H+ + NADH + Oxaloacetate  (cytosol)
   Genes: NP_347205.1

3. Citrate synthase (CS), EC 2.3.3.3
   Acetyl-CoA + H2O + Oxaloacetate → Citrate + CoA + H+  (cytosol)
   Genes: NP_347606.1

4. Aconitase (ACONT), EC 4.2.1.3
   Citrate ⇌ Isocitrate  (cytosol)
   Genes: NP_347607.1

5. Aconitase (half-reaction B, Isocitrate hydro-lyase) (ACONTb), EC 4.2.1.3
   Cis-Aconitate + H2O ⇌ Isocitrate  (cytosol)
   Genes: NP_347607.1

6. Aconitase (half-reaction A, Citrate hydro-lyase) (ACONTa), EC 4.2.1.3
   Citrate ⇌ Cis-Aconitate + H2O  (cytosol)
   Genes: NP_347607.1

Genes: NP_347607.1, NP_347606.1, NP_349690.1, NP_349691.1, NP_347205.1